Phenylalanine, tyrosine and tryptophan biosynthesis in Gardnerella vaginalis
Subsystem of 2702.94 (emmamglass/Gardnerella_Pangenome), a genome-scale metabolic model of Gardnerella vaginalis. It holds 15 reactions and 18 genes.
The model file names no subsystems; reactions are grouped by the subsystem or pathway that their identifiers have in BiGG, VMH, KEGG or MetaCyc, so a group may be only a fragment of its pathway.
Identifiers like daa:AKL17_1428 are KEGG genes, often of other species, which seem to stand in for this genome's matching genes.

1. ANPRT (rxn38274_c), EC 2.4.2.18
   Anthranilate + PRPP → N-5-phosphoribosyl-anthranilate + PPi + H+  (cytosol)
   Genes: daa:AKL17_1428

2. ATP:shikimate 3-phosphotransferase (rxn38710_c), EC 2.7.1.71
   Shikimate + ATP ⇌ ADP + H+ + 3-phosphoshikimate  (cytosol)
   Genes: bsca:BBSC_1196

3. 3-Phosphoshikimate 1-Carboxyvinyltransferase (rxn33166_c), EC 2.5.1.19
   Phosphoenolpyruvate + 3-phosphoshikimate → 5-O--1-Carboxyvinyl-3-phosphoshikimate + Phosphate  (cytosol)
   Genes: bgx:ESN35_04515

4. Chorismate Synthase (rxn32460_c), EC 4.2.3.5
   5-O--1-Carboxyvinyl-3-phosphoshikimate → Chorismate + Phosphate  (cytosol)
   Genes: btp:D805_0965 or brv:CFK39_00005

5. Chorismate Mutase (rxn33299_c), EC 5.4.99.5
   Chorismate → Prephenate  (cytosol)
   Genes: blb:BBMN68_273 or bang:BBAG_0094

6. Prephenate Dehydrogenase (rxn33078_c), EC 1.3.1.12
   Prephenate + NAD → NADH + CO2 + p-hydroxyphenylpyruvate  (cytosol)
   Genes: bii:BINDI_0446

7. Prephenate Dehydratase (rxn33346_c), EC 4.2.1.51, 4.2.1.91
   H+ + Prephenate → H2O + CO2 + Phenylpyruvate  (cytosol)
   Genes: blb:BBMN68_273 or bbay:A4V04_08065 or exm:U719_06280

8. L-arogenate:2-oxoglutarate aminotransferase (rxn37694_c), EC 2.6.1.57, 2.6.1.78
   Oxaloacetate + Pretyrosine ⇌ L-Aspartate + Prephenate  (cytosol)
   Genes: mdv:C5Q96_00430

9. Shikimate 5-Dehydrogenase (rxn27110_c), EC 1.1.1.25, 1.1.1.282
   NADP + Shikimate ⇌ NADPH + H+ + 3-Dehydroshikimate  (cytosol)
   Genes: badl:BADO_0891 or ptp:RCA23_c30470

10. 3-DEHYDROQUINATE-DEHYDRATASE-RXN (rxn30580_c), EC 4.2.1.10
   5-Dehydroquinate ⇌ 3-Dehydroshikimate + H2O  (cytosol)
   Genes: bka:AH68_04260

11. L-Arogenate hydro-lyase (decarboxylating) (rxn19253_c), EC 4.2.1.51, 4.2.1.91
   Pretyrosine + H+ → H2O + CO2 + L-Phenylalanine  (cytosol)
   Genes: blb:BBMN68_273 or bbay:A4V04_08065 or exm:U719_06280

12. Dahpsyn-Rxn.N (rxn38069_c), EC 2.5.1.54, 4.1.2.15
   H2O + Phosphoenolpyruvate + D-Erythrose4-phosphate → Phosphate + DAHP  (cytosol)
   Genes: bbv:HMPREF9228_1755 or btp:D805_1495

13. 3-Dehydroquinate-Synthase-Rxn.D (rxn32559_c), EC 4.2.3.4
   DAHP → Phosphate + 5-Dehydroquinate  (cytosol)
   Genes: bsca:BBSC_1196

14. (1S,2R)-1-C-(Indol-3-Yl)Glycerol 3-Phosphate D-Glyceraldehyde-3-Phosphate-Lyase (rxn33281_c), EC 4.1.2.8, 4.2.1.20
   Indoleglycerol phosphate ⇌ indol + Glyceraldehyde3-phosphate  (cytosol)
   Genes: soi:I872_07460 or rgn:RGna_10060

15. L-Serine hydro-lyase (adding indoleglycerol-phosphate) (rxn30979_c), EC 4.2.1.122, 4.2.1.20
   L-Serine + indol → H2O + L-Tryptophan  (cytosol)
   Genes: soi:I872_07460 or rgn:RGna_10060